One subsystem of 1018_or_mb1_mdr_rdr_dp_mb2_lib_bz_fix (JorgeAEP/JorgeEspejel_MasterThesis), a genome-scale metabolic model of an organism or community that the file does not name: 3 reactions and 2 genes.
The model file names no subsystems; reactions are grouped by the subsystem or pathway that their identifiers have in BiGG, VMH, KEGG or MetaCyc, so a group may be only a fragment of its pathway.

- Acetyl-CoA + 23 H+ + 8 Malonyl CoA + 16 NADPH => 8 CO2 + 9 CoA + 7 H2O + 16 NADP+ + Octadecanoate (n-C18:0) in the cytosol. B-ketoacyl synthetase (octadecanoate) (EC 2.3.1.41), encoded by ALHEKM_00847 and ALHEKM_06717.
- Acetyl-CoA + 22 H+ + 8 Malonyl CoA + 15 NADPH => 8 CO2 + 9 CoA + 7 H2O + 15 NADP+ + Octadecenoate (n-C18:1) in the cytosol. B-ketoacyl synthetase (n-C18:1), encoded by ALHEKM_00847 and ALHEKM_06717.
- Acetyl-CoA + 19 H+ + 7 Malonyl CoA + 13 NADPH => 7 CO2 + 8 CoA + 6 H2O + Hexadecenoate (n-C16:1) + 13 NADP+ in the cytosol. B-ketoacyl synthetase (n-C16:1), encoded by ALHEKM_00847 and ALHEKM_06717.

Subsystem: Fatty acid synthesis